iFF708 (Sophlechim/Modelagem-in-silico-de-plataformas-microbianas-em-escala-gen-mica), a genome-scale metabolic model of Saccharomyces cerevisiae S288C: subsystems with one or two reactions

Beta-alanine metabolism
1. Aldehyde dehydrogenase, mitochondrial 1, EC 1.2.1.3
   4-aminobutanal_C4H9NO + NAD(+)_C21H27N7O14P2 -> gamma-aminobutyrate_C4H9NO2 + NADH_C21H29N7O14P2  (mitochondrion)
2. Aldehyde dehydrogenase 5, mitochondrial, EC 1.2.1.3
   (S)-lactaldehyde_C3H6O2 + NAD(+)_C21H27N7O14P2 <-> NADH_C21H29N7O14P2 + (S)-lactate_C3H6O3  (mitochondrion)
   Genes: ALD5 [YER073W]

Other
1. Biomass production
   0.0036 dTMP_C10H15N2O8P + 0.0017 phosphatidylserine_C8H12NO10PR2 + 0.0507 L-methionine_C5H11NO2S + 0.1647 L-proline_C5H9NO2 + 0.1339 L-phenylalanine_C9H11NO2 + 0.1854 L-serine_C3H7NO3 + 0.8079 mannan_C6H10O5 + 0.0015 zymosterol_C27H44O + 0.1017 L-asparagine_C4H8N2O3 + 0.046 AMP_C10H14N5O7P + 0.2975 L-aspartate_C4H7NO4 + 0.0066 L-cysteine_C3H7NO2S + 0.006 phosphatidylcholines_C10H19NO8PR2 + 0.0234 alpha,alpha-trehalose_C12H22O11 + 0.046 GMP_C10H14N5O8P + 0.0045 phosphatidylethanolamines_C7H12NO8PR2 + 0.0006 phosphatidate_C5H7O8PR2 + 0.1927 L-isoleucine_C6H13NO2 + 0.0007 ergosterol_C28H44O + 0.0053 1-phosphatidyl-1D-myo-inositols_C11H17O13PR2 + 0.2964 L-leucine_C6H13NO2 + 0.1914 L-threonine_C4H9NO3 + 0.0284 L-tryptophan_C11H12N2O2 + 0.0036 dAMP_C10H14N5O6P + 0.2646 L-valine_C5H11NO2 + 0.2862 L-lysine_C6H14N2O2 + 0.0599 UMP_C9H13N2O9P + 1.1348 1,3-beta-D-glucan + 0.0024 dGMP_C10H14N5O7P + 0.3018 L-glutamate_C5H9NO4 + 0.0066 triglycerides_C6H5O6R3 + 0.02 sulfate_H2O4S + 0.102 L-tyrosine_C9H11NO3 + 0.4588 L-alanine_C3H7NO2 + 59.276 ATP_C10H16N5O13P3 + 0.1054 L-glutamine_C5H10N2O3 + 0.0447 CMP_C9H14N3O8P + 0.5185 glycogen_C24H42O21 + 0.0024 dCMP_C9H14N3O7P + 0.2904 glycine_C2H5NO2 + 0.0663 L-histidine_C6H9N3O2 + 0.1607 L-arginine_C6H14N4O2 -> 59.305 phosphate_H3O4P + biomass + 59.276 ADP_C10H15N5O10P2  (cytosol)

Arabinose metabolism
1. D-arabinose dehydrogenase [NAD(P)+] heavy chain, EC 1.1.1.117
   D-arabinose_C5H10O5 + NADP(+)_C21H28N7O17P3 -> NADPH_C21H30N7O17P3 + D-arabinono-1,4-lactone_C5H8O5  (cytosol)
   Genes: ARA1 [YBR149W]
2. D-arabinose dehydrogenase [NAD(P)+] heavy chain, EC 1.1.1.117
   D-arabinose_C5H10O5 + NAD(+)_C21H27N7O14P2 -> D-arabinono-1,4-lactone_C5H8O5 + NADH_C21H29N7O14P2  (cytosol)
   Genes: ARA1 [YBR149W]

Cyanoamino acid metabolism
1. Probable hydrolase NIT2, EC 3.5.-.-
   gamma-amino-gamma-cyanobutanoate_C5H8N2O2 -> L-glutamate_C5H9NO4 + NH3_H3N  (cytosol)
   Genes: NIT2 [YJL126W]
2. Probable hydrolase NIT2, EC 3.5.-.-
   alpha-aminopropiononitrile_C3H6N2 -> NH3_H3N + L-alanine_C3H7NO2  (cytosol)
   Genes: NIT2 [YJL126W]

Glycerol phosphate shuttle
1. Transport of sn-glycerol 3-phosphate, mitochondrial
   sn-glycerol 3-phosphate_C3H9O6P [cytosol] -> sn-glycerol 3-phosphate_C3H9O6P [mitochondrion]
2. Transport of glycerone phosphate, mitochondrial
   glycerone phosphate_C3H7O6P [mitochondrion] -> glycerone phosphate_C3H7O6P [cytosol]